# Fructose and mannose metabolism - Arthrobacter sp. PAMC25284
KEGG pathway artc00051
Organism: Arthrobacter sp. PAMC25284 (Prokaryotes > Bacteria > Actinomycetota > Arthrobacter)
The steps and any description are KEGG's general ones. This genome's genes are matched to them by orthology.
Only part of this genome's gene assignments is listed here.
Class: Metabolism > Carbohydrate metabolism

[Reactions]
D-Fructose 6-phosphate <=> D-Mannose 6-phosphate. D-Mannose 6-phosphate <=> D-Fructose 6-phosphate (R00772, EC 5.3.1.8). Catalysed by mannose-6-phosphate isomerase: manA (KY499_06825).
D-Fructose 1,6-bisphosphate => D-Fructose 6-phosphate. D-Fructose 1,6-bisphosphate + H2O <=> D-Fructose 6-phosphate + Orthophosphate (R00762, EC 3.1.3.11). Catalysed by fructose-1,6-bisphosphatase II: glpX (KY499_06840).
D-Fructose => D-Fructose 1-phosphate. Protein N(pi)-phospho-L-histidine + D-Fructose <=> Protein histidine + D-Fructose 1-phosphate (R03232, EC 2.7.1.202). Catalysed by fructose PTS system EIIA component: KY499_15940.
D-Allose 6-phosphate <=> D-Allulose 6-phosphate (R09030, EC 5.3.1.6). Catalysed by ribose 5-phosphate isomerase B: KY499_00845, KY499_13875.

[Modules complete in this genome]
GDP-Man biosynthesis, Fru-6P => GDP-Man (M01000)
